Cardiolipin Biosynthesis CL(8:0/i-14:0/i-19:0/i-21:0) (SMP0387804)

Organism: Homo sapiens
Category: Metabolite Pathway / Metabolic

Summary
Cardiolipin (CL) is an important component of the inner mitochondrial membrane where it constitutes about 20% of the total lipid composition. It is essential for the optimal function of numerous enzymes that are involved in mitochondrial energy metabolism (Wikipedia). Cardiolipin biosynthesis occurs mainly in the mitochondria, but there also exists an alternative synthesis route for CDP-diacylglycerol that takes place in the endoplasmic reticulum. This second route may supplement this pathway. All membrane-localized enzymes are coloured dark green in the image. First, dihydroxyacetone phosphate (or glycerone phosphate) from glycolysis is used by the cytosolic enzyme glycerol-3-phosphate dehydrogenase [NAD(+)] to synthesize sn-glycerol 3-phosphate. Second, the mitochondrial outer membrane enzyme glycerol-3-phosphate acyltransferase esterifies an acyl-group to the sn-1 position of sn-glycerol 3-phosphate to form 1-acyl-sn-glycerol 3-phosphate (lysophosphatidic acid or LPA). Third, the enzyme 1-acyl-sn-glycerol-3-phosphate acyltransferase converts LPA into phosphatidic acid (PA or 1,2-diacyl-sn-glycerol 3-phosphate) by esterifying an acyl-group to the sn-2 position of the glycerol backbone. PA is then transferred to the inner mitochondrial membrane to continue cardiolipin synthesis. Fourth, magnesium-dependent phosphatidate cytidylyltransferase catalyzes the conversion of PA into CDP-diacylglycerol. Fifth, CDP-diacylglycerol--glycerol-3-phosphate 3-phosphatidyltransferase synthesizes phosphatidylglycerophosphate (PGP). Sixth, phosphatidylglycerophosphatase and protein-tyrosine phosphatase dephosphorylates PGP to form phosphatidylglycerol (PG). Last, cardiolipin synthase catalyzes the synthesis of cardiolipin by transferring a phosphatidyl group from a second CDP-diacylglycerol to PG. It requires a divalent metal cation cofactor.

Proteins
Glycerol-3-phosphate dehydrogenase [NAD(+)], cytoplasmic (GPD1, P21695); 1-Acyl-sn-glycerol-3-phosphate acyltransferase epsilon (AGPAT5, Q9NUQ2); Phosphatidate cytidylyltransferase 2 (CDS2, O95674); CDP-diacylglycerol--glycerol-3-phosphate 3-phosphatidyltransferase, mitochondrial (PGS1, Q32NB8); Phosphatidylglycerophosphatase and protein-tyrosine phosphatase 1 (PTPMT1, Q8WUK0); Cardiolipin synthase (CRLS1, Q9UJA2); Glycerol-3-phosphate acyltransferase

Genes in the diagram
GPAM

Metabolites
CDP-DG(i-19:0/i-21:0); Coenzyme A; Cytidine monophosphate; Cytidine triphosphate; Dihydroxyacetone phosphate; Glycerol 3-phosphate; Hydrogen Ion; Isotetradecanoyl-CoA; LysoPA(8:0/0:0); NAD; NADH; Octanoyl-CoA; PA(8:0/i-14:0); PG(16:0/16:0); Phosphate; Pyrophosphate; Water

Reactions among these elements
1. Dihydroxyacetone phosphate + NADH => Glycerol 3-phosphate + NAD; catalysed by Glycerol-3-phosphate dehydrogenase [NAD(+)], cytoplasmic (GPD1)
2. Octanoyl-CoA + Glycerol 3-phosphate => Coenzyme A + LysoPA(8:0/0:0); catalysed by Glycerol-3-phosphate acyltransferase (GPAM)
3. LysoPA(8:0/0:0) + Isotetradecanoyl-CoA => Coenzyme A + PA(8:0/i-14:0); catalysed by 1-Acyl-sn-glycerol-3-phosphate acyltransferase epsilon

References
PMID 16678169, PMID 21173190, PMID 22409430, PMID 16460752, PMID 24549054, PMID 7772607, PMID 14702039, PMID 17974005